One subsystem of iHQW-TK (6) (AlCenme1/SM-GSMM-H.walsbyi), a genome-scale metabolic model of an organism or community that the file does not name: 6 reactions and 1 gene.
The model file names no subsystems; reactions are grouped by the subsystem or pathway that their identifiers have in BiGG, VMH, KEGG or MetaCyc, so a group may be only a fragment of its pathway.

reaction | equation | compartment | EC | gene rule | PMID
NADH hydratase | H2O + NADH -> (R)-NADHX | cytosol | - | none (spontaneous) | -
NADHX epimerase | Adenosine 5'-(3-{5-[(2S)-5-carbamoyl-2-hydroxy-3,4-dihydropyridin-1-yl]-5-deoxy-?-D-ribofuranosyl} dihydrogen diphosphate) <-> (R)-NADHX | cytosol | - | WP_011571588.1 | -
NADHX dehydratase | ADP + Adenosine 5'-(3-{5-[(2S)-5-carbamoyl-2-hydroxy-3,4-dihydropyridin-1-yl]-5-deoxy-?-D-ribofuranosyl} dihydrogen diphosphate) -> AMP + H+ + NADH + Phosphate | cytosol | - | WP_011571588.1 | -
NADPH hydratase | H2O + NADPH -> (R)-NADPHX | cytosol | - | none (spontaneous) | -
NADPHX epimerase | (R)-NADPHX <-> (S)-NADPHX | cytosol | - | WP_011571588.1 | -
NADPHX dehydratase | ADP + (S)-NADPHX -> AMP + H+ + NADPH + Phosphate | cytosol | - | WP_011571588.1 | -

Subsystem: Metabolite Repair